One subsystem of Campylobacter jejuni subsp. jejuni 84-25 (ModelSEED/ProjectNotebooks), a genome-scale metabolic model of Campylobacter jejuni subsp. jejuni: 12 reactions and 10 genes.
The model file names no subsystems; reactions are grouped by the subsystem or pathway that their identifiers have in BiGG, VMH, KEGG or MetaCyc, so a group may be only a fragment of its pathway.

- Acetyl-CoA + L-Serine -> O-Acetyl-L-serine + CoA in the cytosol. serine O-acetyltransferase (EC 2.3.1.30), encoded by peg_586.
- H2S + O-Acetyl-L-serine -> Acetate + L-Cysteine + H+ in the cytosol. O3-Acetyl-L-serine acetate-lyase (adding hydrogen sulfide) (EC 2.5.1.47, 2.5.1.65), encoded by peg_445.
- H2S2O3 + O-Acetyl-L-homoserine + trdrd <-> Homocysteine + Sulfite + trdox + Acetate in the cytosol. O-Acetyl-L-homoserine acetate-lyase (adding methanethiol), encoded by peg_19.
- Homocysteine + 5-Methyltetrahydropteroyltri-L-glutamate <-> L-Methionine + Tetrahydropteroyltri-L-glutamate in the cytosol. 5-Methyltetrahydropteroyltri-L-glutamate:L-homocysteine (EC 2.1.1.14), encoded by peg_1195.
- L-Methionine + trdox + H2O <-> L-Methionine S-oxide + trdrd in the cytosol. L-methionine:oxidized-thioredoxin S-oxidoreductase (EC 1.8.4.13, 1.8.4.14), encoded by peg_1547.
- L-Methionine + ATP + H2O -> S-Adenosyl-L-methionine + Phosphate + PPi in the cytosol. ATP:L-methione S-adenosyltransferase (EC 2.5.1.6), encoded by peg_1297.
- Homocysteine + 5-Methyltetrahydrofolate <-> L-Methionine + Tetrahydrofolate in the cytosol. 5-Methyltetrahydrofolate:L-homocysteine S-methyltransferase (EC 2.1.1.13), encoded by GAP.
- O-Succinyl-L-homoserine + H2S <-> Homocysteine + Succinate + H+ in the cytosol. O-Succinyl-L-homoserine succinate-lyase (adding cysteine) (EC 2.5.1.-, 2.5.1.48), encoded by peg_19.
- L-Cysteine + H2O -> Pyruvate + NH3 + H2S in the cytosol. L-Cysteine L-homocysteine-lyase (deaminating) (EC 4.1.99.1, 4.4.1.1, 4.4.1.28), encoded by peg_952 and peg_953.
- O-Acetyl-L-homoserine + H2S -> Homocysteine + Acetate + H+ in the cytosol. O-Acetyl-L-homoserine acetate-lyase (adding methanethiol) (EC 2.5.1.49, 4.2.99.10), encoded by peg_19.
- L-Homoserine + Succinyl-CoA -> O-Succinyl-L-homoserine + CoA in the cytosol. Succinyl-CoA:L-homoserine O-succinyltransferase (EC 2.3.1.46), encoded by peg_18.
- O-Succinyl-L-homoserine + H2O -> Succinate + 2-Oxobutyrate + NH3 + H+ in the cytosol. O-Succinyl-L-homoserine succinate-lyase (adding cysteine) (EC 2.5.1.48, 4.3.1.-), encoded by GAP.

Subsystem: Cysteine and methionine metabolism